Path2Models BMID000000142754: Fluorobenzoate degradation
Organism: Mycobacterium sp. MOTT36Y
2 reactions and 2 genes.
The model assigns no subsystems; reactions are grouped by the KEGG pathway of their KEGG reaction, so a group may be only a fragment of its pathway. Arrows are two-way because the pipeline did not curate directions.

- H2O + 4-Fluoromuconolactone <-> 2 H(+) + maleylacetate + fluoride in the intracellular. 4-fluoromuconolactone lactonohydrolase (EC 3.1.1.45), encoded by W7S_11760 or W7S_17400.
- H2O + 5-Fluoromuconolactone <-> 2 H(+) + maleylacetate + fluoride in the intracellular. 5-fluoromuconolactone lactonohydrolase (EC 3.1.1.45), encoded by W7S_11760 or W7S_17400.

Genes: W7S_11760, W7S_17400